A KEGG organism pathway
Organism: Bacillus velezensis FZB42 (Prokaryotes > Bacteria > Bacilli > Bacillus)
Derived from the reference map by orthology, which does not show that the pathway is active here.

[Genes]
- htpG (RBAM_036820): molecular chaperone HtpG [K04079]
- RBAM_007940: Hsp20/alpha crystallin family protein [K13993]
- RBAM_019000: Hsp20/alpha crystallin family protein [K13993]
- RBAM_019260: spore gernimation protein GerT [K13993]

This pathway is Protein processing in endoplasmic reticulum - Bacillus velezensis FZB42.
KEGG pathway bay04141
Class: Genetic Information Processing > Folding, sorting and degradation

The endoplasmic reticulum (ER) is a subcellular organelle where proteins are folded with the help of lumenal chaperones. Newly synthesized peptides enter the ER via the sec61 pore and are glycosylated. Correctly folded proteins are packaged into transport vesicles that shuttle them to the Golgi complex. Misfolded proteins are retained within the ER lumen in complex with molecular chaperones. Proteins that are terminally misfolded bind to BiP and are directed toward degradation through the proteasome in a process called ER-associated degradation (ERAD). Accumulation of misfolded proteins in the ER causes ER stress and activates a signaling pathway called the unfolded protein response (UPR). In certain severe situations, however, the protective mechanisms activated by the UPR are not sufficient to restore normal ER function and cells die by apoptosis.
